One subsystem of filtered-Reactions.tbl (DriesClose/Validation-PaRMMoSaHN), a genome-scale metabolic model of an organism or community that the file does not name: 12 reactions and 6 genes.

reaction | equation | compartment | EC | gene rule | PMID
ATP:D-glucose 6-phosphotransferase | D-Glucose + ATP -> H+ + ADP + D-glucose-6-phosphate | cytosol | 2.7.1.1, 2.7.1.2 | KDHFCO_11945 | -
D-glucose-6-phosphate aldose-ketose-isomerase | D-glucose-6-phosphate <-> D-fructose-6-phosphate | cytosol | 5.3.1.9 | KDHFCO_12730 | -
beta-D-Glucose 6-phosphate ketol-isomerase | beta-D-Glucose 6-phosphate <-> D-fructose-6-phosphate | cytosol | 5.3.1.9 | KDHFCO_12730 | -
alpha-D-Glucose 6-phosphate ketol-isomerase | D-glucose-6-phosphate <-> beta-D-Glucose 6-phosphate | cytosol | 5.3.1.9 | KDHFCO_12730 | -
D-glucosamine-6-phosphate aminohydrolase (ketol isomerizing) | H2O + D-Glucosamine phosphate -> NH3 + D-fructose-6-phosphate | cytosol | 3.5.99.6, 5.3.1.10 | KDHFCO_04860 | -
ATP:beta-D-glucose 6-phosphotransferase | beta-D-Glucose + ATP -> H+ + ADP + beta-D-Glucose 6-phosphate | cytosol | 2.7.1.1, 2.7.1.2 | KDHFCO_11945 | -
Acetyl-CoA:D-glucosamine-6-phosphate N-acetyltransferase | Acetyl-CoA + D-Glucosamine phosphate -> H+ + CoA + N-Acetyl-D-glucosamine 6-phosphate | cytosol | 2.3.1.4 | KDHFCO_00630 | -
N-Acetyl-D-glucosamine 1-phosphate 1,6-phosphomutase | N-Acetyl-D-glucosamine 6-phosphate <-> N-Acetyl-D-glucosamine1-phosphate | cytosol | 5.4.2.3, 2.7.5.2 | KDHFCO_02345 | -
UTP:N-acetyl-alpha-D-glucosamine-1-phosphate uridylyltransferase | UTP + N-Acetyl-D-glucosamine1-phosphate <-> PPi + UDP-N-acetylglucosamine | cytosol | 2.7.7.23 | KDHFCO_10725 | -
D-glucosamine-6-phosphate aminohydrolase (ketol isomerizing) | H2O + D-Glucosamine phosphate -> NH3 + 6-O-phosphonato-beta-D-fructofuranose | cytosol | 3.5.99.6, 5.3.1.10 | KDHFCO_04860 | -
alpha-D-Glucose 6-phosphate ketol-isomerase | 6-O-phosphonato-alpha-D-glucopyranose <-> 6-O-phosphonato-beta-D-fructofuranose | cytosol | 5.3.1.9 | KDHFCO_12730 | -
ATP:alpha-D-glucose 6-phosphotransferase | ATP + ALPHA-D-GLUCOSE -> H+ + ADP + 6-O-phosphonato-alpha-D-glucopyranose | cytosol | 2.7.1.1, 2.7.1.2 | KDHFCO_11945 | -

Genes: KDHFCO_11945, KDHFCO_10725, KDHFCO_04860, KDHFCO_12730, KDHFCO_00630, KDHFCO_02345

Subsystem: UDP-N-acetyl-D-galactosamine biosynthesis II